Lipopolysaccharide Biosynthesis / Recycling in Prevotella baroniae DSM 16972 JCM 13447
Subsystem of EMBL GEMs Prevotella baroniae DSM 16972 JCM 13447, a genome-scale metabolic model of Prevotella baroniae DSM 16972 JCM 13447. It holds 11 reactions and 13 genes.
The model file names no subsystems; reactions are grouped by the subsystem or pathway that their identifiers have in BiGG, VMH, KEGG or MetaCyc, so a group may be only a fragment of its pathway.

1. 3-deoxy -D-manno-octulosonic -acid 8-phosphate synthase (KDOPS), EC 2.5.1.55
   D-Arabinose 5-phosphate + H2O + Phosphoenolpyruvate => 3-Deoxy-D-manno-octulosonate 8-phosphate + Phosphate  (cytosol)
   Genes: WP_025882098.1

2. 3-deoxy-manno-octulosonate-8-phosphatase (KDOPP), EC 3.1.3.45
   H2O + 3-Deoxy-D-manno-octulosonate 8-phosphate => 3-Deoxy-D-manno-2-octulosonate + Phosphate  (cytosol)
   Genes: WP_021589529.1

3. 3-deoxy-manno-octulosonate cytidylyltransferase (KDOCT2), EC 2.7.7.38
   CTP + 3-Deoxy-D-manno-2-octulosonate => CMP-3-deoxy-D-manno-octulosonate + Diphosphate  (cytosol)
   Genes: WP_027444530.1

4. 3-deoxy-D-manno-octulosonic acid transferase (MOAT), EC 2.4.99.12
   CMP-3-deoxy-D-manno-octulosonate + 2,3,2'3'-Tetrakis(beta-hydroxymyristoyl)-D-glucosaminyl-1,6-beta-D-glucosamine 1,4'-bisphosphate => CMP + H+ + KDO-lipid IV(A)  (cytosol)
   Genes: WP_025881331.1

5. 3-deoxy-D-manno-octulosonic acid transferase (MOAT2), EC 2.4.99.13
   CMP-3-deoxy-D-manno-octulosonate + KDO-lipid IV(A) => CMP + H+ + KDO(2)-lipid IV(A)  (cytosol)
   Genes: WP_025881331.1

6. UDP-N-acetylglucosamine acyltransferase (UAGAAT), EC 2.3.1.129
   (R)-3-Hydroxytetradecanoyl-[acyl-carrier protein] + UDP-N-acetyl-D-glucosamine <=> Acyl carrier protein + UDP-3-O-(3-hydroxytetradecanoyl)-N-acetylglucosamine  (cytosol)
   Genes: WP_025880795.1 or WP_027444582.1 or (WP_021589647.1 and WP_025880795.1)

7. UDP-3-O-acetylglucosamine deacetylase (UHGADA), EC 3.5.1.108
   H2O + UDP-3-O-(3-hydroxytetradecanoyl)-N-acetylglucosamine => Acetate + UDP-3-O-(3-hydroxytetradecanoyl)-D-glucosamine  (cytosol)
   Genes: WP_021589296.1

8. UDP-3-O-(3-hydroxymyristoyl)glucosamine acyltransferase (U23GAAT), EC 2.3.1.191
   (R)-3-Hydroxytetradecanoyl-[acyl-carrier protein] + UDP-3-O-(3-hydroxytetradecanoyl)-D-glucosamine => Acyl carrier protein + H+ + UDP-2,3-bis(3-hydroxytetradecanoyl)glucosamine  (cytosol)
   Genes: WP_025880796.1

9. Lipid A disaccaride synthase (LPADSS), EC 2.4.1.182
   2,3-Bis(3-hydroxytetradecanoyl)-beta-D-glucosaminyl 1-phosphate + UDP-2,3-bis(3-hydroxytetradecanoyl)glucosamine => H+ + Lipid A Disaccharide + UDP  (cytosol)
   Genes: WP_025880000.1

10. Tetraacyldisaccharide 4'kinase (TDSK), EC 2.7.1.130
   ATP + Lipid A Disaccharide => ADP + H+ + 2,3,2'3'-Tetrakis(beta-hydroxymyristoyl)-D-glucosaminyl-1,6-beta-D-glucosamine 1,4'-bisphosphate  (cytosol)
   Genes: WP_025880434.1

11. UDP-sugar hydrolase (USHD), EC 3.6.1.54
   H2O + UDP-2,3-bis(3-hydroxytetradecanoyl)glucosamine => 2 H+ + 2,3-Bis(3-hydroxytetradecanoyl)-beta-D-glucosaminyl 1-phosphate + UMP  (cytosol)
   Genes: WP_025880352.1 or WP_036889961.1

Genes: WP_027444530.1, WP_021589529.1, WP_025882098.1, WP_025880000.1, WP_025881331.1, WP_025880434.1, WP_025880796.1, WP_025880795.1, WP_027444582.1, WP_021589647.1, WP_021589296.1, WP_025880352.1, WP_036889961.1